Pathway: O-Antigen nucleotide sugar biosynthesis - Wolbachia endosymbiont of Drosophila simulans wNo
KEGG pathway wed00541
Organism: Wolbachia endosymbiont of Drosophila simulans wNo (Prokaryotes > Bacteria > Alphaproteobacteria > Wolbachia)
Projected from a reference pathway through KEGG orthologs, so not all of it need apply to this organism.
Class: Metabolism > Glycan biosynthesis and metabolism

[Reactions]
* UDP-glucose => UDP-glucuronate. UDP-glucose + H2O + 2 NAD+ <=> UDP-glucuronate + 2 NADH + 2 H+ (R00286, EC 1.1.1.22). Catalysed by UDPglucose 6-dehydrogenase: wNo_02010.
* N-Acetyl-alpha-D-glucosamine 1-phosphate => UDP-N-acetyl-alpha-D-glucosamine. UTP + N-Acetyl-alpha-D-glucosamine 1-phosphate <=> Diphosphate + UDP-N-acetyl-alpha-D-glucosamine (R00416, EC 2.7.7.23). Catalysed by bifunctional UDP-N-acetylglucosamine pyrophosphorylase / glucosamine-1-phosphate N-acetyltransferase: glmU (wNo_07970).

[Other genes on the map]
* wNo_07920: Phosphoglucomutase/phosphomannomutase family protein [K01840; EC 5.4.2.8]
